Lactobacillus crispatus strain UMNLC18 (Tjmoutinho/Lactobacillus): Nicotinate and nicotinamide metabolism
Organism: Lactobacillus crispatus
8 reactions and 7 genes.
The model file names no subsystems; reactions are grouped by the subsystem or pathway that their identifiers have in BiGG, VMH, KEGG or MetaCyc, so a group may be only a fragment of its pathway.

1. Nicotinamide amidohydrolase (rxn00938_c), EC 3.5.1.19, 3.5.1.4
   H2O + Nicotinamide -> NH3 + Niacin  (cytosol)
   Genes: 47770__SBML_DOTRSBML_DOT__peg_._444

2. Nicotinate D-ribonucleotide:diphosphate phosphoribosyltransferase (rxn01265_c), EC 2.4.2.11
   PPi + Nicotinate ribonucleotide <-> PRPP + Niacin  (cytosol)
   Genes: 47770__SBML_DOTRSBML_DOT__peg_._97

3. Nicotinate-nucleotide:pyrophosphate phosphoribosyltransferase (carboxylating) (rxn02402_c), EC 2.4.2.19
   H+ + PRPP + Quinolinate -> CO2 + PPi + Nicotinate ribonucleotide  (cytosol)
   Genes: 47770__SBML_DOTRSBML_DOT__peg_._205

4. ATP:nicotinamide-nucleotide adenylyltransferase (rxn02155_c), EC 2.7.7.1, 2.7.7.18
   ATP + Nicotinate ribonucleotide <-> PPi + Deamido-NAD  (cytosol)
   Genes: 47770__SBML_DOTRSBML_DOT__peg_._1709 or 47770__SBML_DOTRSBML_DOT__peg_._1709

5. deamido-NAD+:ammonia ligase (AMP-forming) (rxn00138_c), EC 6.3.1.5, 6.3.5.1
   ATP + NH3 + Deamido-NAD -> NAD + PPi + AMP + 2 H+  (cytosol)
   Genes: 47770__SBML_DOTRSBML_DOT__peg_._96

6. ATP:N-ribosylnicotinamide 5'-phosphotransferase (rxn01671_c), EC 2.7.1.22
   ATP + N-Ribosylnicotinamide <-> ADP + H+ + Nicotinamide ribonucleotide  (cytosol)
   Genes: 47770__SBML_DOTRSBML_DOT__peg_._562

7. ATP:nicotinamide-nucleotide adenylyltransferase (rxn00105_c), EC 2.7.7.1, 2.7.7.18
   ATP + Nicotinamide ribonucleotide <-> NAD + PPi  (cytosol)
   Genes: 47770__SBML_DOTRSBML_DOT__peg_._1709

8. ATP:NAD+ 2'-phosphotransferase (rxn00077_c), EC 2.7.1.23
   ATP + NAD <-> NADP + ADP + H+  (cytosol)
   Genes: 47770__SBML_DOTRSBML_DOT__peg_._844

Genes: 47770__SBML_DOTRSBML_DOT__peg_._205, 47770__SBML_DOTRSBML_DOT__peg_._444, 47770__SBML_DOTRSBML_DOT__peg_._1709, 47770__SBML_DOTRSBML_DOT__peg_._97, 47770__SBML_DOTRSBML_DOT__peg_._562, 47770__SBML_DOTRSBML_DOT__peg_._844, 47770__SBML_DOTRSBML_DOT__peg_._96